Cardiolipin Biosynthesis CL(16:1(9Z)/22:5(4Z,7Z,10Z,13Z,16Z)/22:6(4Z,7Z,10Z,13Z,16Z,19Z)/16:1(9Z)) (SMP0069297, PW070310)

Organism: Mus musculus
Category: Metabolite Pathway / Metabolic
Propagated by homology from SMP0027848

Description
Cardiolipin (CL) is an important component of the inner mitochondrial membrane where it constitutes about 20% of the total lipid composition. It is essential for the optimal function of numerous enzymes that are involved in mitochondrial energy metabolism (Wikipedia). Cardiolipin biosynthesis occurs mainly in the mitochondria, but there also exists an alternative synthesis route for CDP-diacylglycerol that takes place in the endoplasmic reticulum. This second route may supplement this pathway. All membrane-localized enzymes are coloured dark green in the image. First, dihydroxyacetone phosphate (or glycerone phosphate) from glycolysis is used by the cytosolic enzyme glycerol-3-phosphate dehydrogenase [NAD(+)] to synthesize sn-glycerol 3-phosphate. Second, the mitochondrial outer membrane enzyme glycerol-3-phosphate acyltransferase esterifies an acyl-group to the sn-1 position of sn-glycerol 3-phosphate to form 1-acyl-sn-glycerol 3-phosphate (lysophosphatidic acid or LPA). Third, the enzyme 1-acyl-sn-glycerol-3-phosphate acyltransferase converts LPA into phosphatidic acid (PA or 1,2-diacyl-sn-glycerol 3-phosphate) by esterifying an acyl-group to the sn-2 position of the glycerol backbone. PA is then transferred to the inner mitochondrial membrane to continue cardiolipin synthesis. Fourth, magnesium-dependent phosphatidate cytidylyltransferase catalyzes the conversion of PA into CDP-diacylglycerol. Fifth, CDP-diacylglycerol--glycerol-3-phosphate 3-phosphatidyltransferase synthesizes phosphatidylglycerophosphate (PGP). Sixth, phosphatidylglycerophosphatase and protein-tyrosine phosphatase dephosphorylates PGP to form phosphatidylglycerol (PG). Last, cardiolipin synthase catalyzes the synthesis of cardiolipin by transferring a phosphatidyl group from a second CDP-diacylglycerol to PG. It requires a divalent metal cation cofactor.

Proteins
Glycerol-3-phosphate acyltransferase 1, mitochondrial (Gpam, Q61586); Phosphatidylglycerophosphatase and protein-tyrosine phosphatase 1 (Ptpmt1, Q66GT5); CDP-diacylglycerol--glycerol-3-phosphate 3-phosphatidyltransferase, mitochondrial (Pgs1, Q8BHF7); Phosphatidate cytidylyltransferase 2 (Cds2, Q99L43); 1-acyl-sn-glycerol-3-phosphate acyltransferase epsilon (Agpat5, Q9D1E8); Cardiolipin synthase (CMP-forming) (Crls1, Q80ZM8); Glycerol-3-phosphate dehydrogenase [NAD(+)], cytoplasmic (Gpd1, P13707)

Metabolites
CDP-DG(16:1(9Z)/22:5(4Z,7Z,10Z,13Z,16Z)); CDP-DG(22:6(4Z,7Z,10Z,13Z,16Z,19Z)/16:1(9Z)); CL(16:1(9Z)/22:5(4Z,7Z,10Z,13Z,16Z)/22:6(4Z,7Z,10Z,13Z,16Z,19Z)/16:1(9Z)); Coenzyme A; Cytidine monophosphate; Cytidine triphosphate; Dihydroxyacetone phosphate; Glycerol 3-phosphate; Hydrogen Ion; LPA(16:1(9Z)/0:0); NAD; NADH; Osbondoyl-CoA; PA(16:1(9Z)/22:5(4Z,7Z,10Z,13Z,16Z)); PG(16:1(9Z)/22:5(4Z,7Z,10Z,13Z,16Z)); PGP(16:1(9Z)/22:5(4Z,7Z,10Z,13Z,16Z)); Palmitoleyl-CoA; Phosphate; Pyrophosphate; Water

Reactions
1. NADH + Dihydroxyacetone phosphate + Hydrogen Ion => NAD + Glycerol 3-phosphate; catalysed by Glycerol-3-phosphate dehydrogenase [NAD(+)], cytoplasmic (Gpd1)
2. Palmitoleyl-CoA + Glycerol 3-phosphate => Coenzyme A + LPA(16:1(9Z)/0:0); catalysed by Glycerol-3-phosphate acyltransferase 1, mitochondrial (Gpam)
3. Osbondoyl-CoA + LPA(16:1(9Z)/0:0) => PA(16:1(9Z)/22:5(4Z,7Z,10Z,13Z,16Z)) + Coenzyme A; catalysed by 1-acyl-sn-glycerol-3-phosphate acyltransferase epsilon (Agpat5)
4. Transport: PA(16:1(9Z)/22:5(4Z,7Z,10Z,13Z,16Z)) [Mitochondrial Outer Membrane] => PA(16:1(9Z)/22:5(4Z,7Z,10Z,13Z,16Z)) [Mitochondrial Inner Membrane]
5. PA(16:1(9Z)/22:5(4Z,7Z,10Z,13Z,16Z)) + Cytidine triphosphate => Pyrophosphate + CDP-DG(16:1(9Z)/22:5(4Z,7Z,10Z,13Z,16Z)); catalysed by Phosphatidate cytidylyltransferase 2 (Cds2); EC 2.7.7.41
6. Glycerol 3-phosphate + CDP-DG(16:1(9Z)/22:5(4Z,7Z,10Z,13Z,16Z)) => Cytidine monophosphate + PGP(16:1(9Z)/22:5(4Z,7Z,10Z,13Z,16Z)); catalysed by CDP-diacylglycerol--glycerol-3-phosphate 3-phosphatidyltransferase, mitochondrial (Pgs1); EC 2.7.8.5
7. PGP(16:1(9Z)/22:5(4Z,7Z,10Z,13Z,16Z)) + Water => PG(16:1(9Z)/22:5(4Z,7Z,10Z,13Z,16Z)) + Phosphate; catalysed by Phosphatidylglycerophosphatase and protein-tyrosine phosphatase 1 (Ptpmt1)
8. PG(16:1(9Z)/22:5(4Z,7Z,10Z,13Z,16Z)) + CDP-DG(22:6(4Z,7Z,10Z,13Z,16Z,19Z)/16:1(9Z)) => CL(16:1(9Z)/22:5(4Z,7Z,10Z,13Z,16Z)/22:6(4Z,7Z,10Z,13Z,16Z,19Z)/16:1(9Z)) + Cytidine monophosphate; catalysed by Cardiolipin synthase (CMP-forming) (Crls1)

Linked pathways
Glycolysis via Dihydroxyacetone phosphate

References
PMID 22409430